Folate biosynthesis in Legionella pneumophila (strain Paris)
Subsystem of Path2Models BMID000000140605, a genome-scale metabolic model of Legionella pneumophila (strain Paris). It holds 24 reactions and 12 genes.
The model assigns no subsystems; reactions are grouped by the KEGG pathway of their KEGG reaction, so a group may be only a fragment of its pathway. Arrows are two-way because the pipeline did not curate directions.

1. dihydrofolate:NAD+ oxidoreductase, EC 1.5.1.3
   H(+) + NADH(2-) + folate ⇌ dihydrofolate(2-) + NAD(+)  (intracellular)
   Genes: lpp0378

2. 5,6,7,8-tetrahydrofolate:NAD+ oxidoreductase, EC 1.5.1.3
   H(+) + NADH(2-) + dihydrofolate(2-) ⇌ (6S)-5,6,7,8-tetrahydrofolate + NAD(+)  (intracellular)
   Genes: lpp0378

3. 5,6,7,8-tetrahydrofolate:NAD+ oxidoreductase, EC 1.5.1.3
   2 H(+) + 2 NADH(2-) + folate ⇌ (6S)-5,6,7,8-tetrahydrofolate + 2 NAD(+)  (intracellular)
   Genes: lpp0378

4. 5,6,7,8-tetrahydrofolate:NADP+ oxidoreductase, EC 1.5.1.3
   H(+) + dihydrofolate(2-) + NADPH ⇌ NADP(+) + (6S)-5,6,7,8-tetrahydrofolate  (intracellular)
   Genes: lpp0378

5. dihydrofolate:NADP+ oxidoreductase, EC 1.5.1.3
   H(+) + NADPH + folate ⇌ dihydrofolate(2-) + NADP(+)  (intracellular)
   Genes: lpp0378

6. 7,8-dihydropteroate:L-glutamate ligase (ADP-forming), EC 6.3.2.12, 6.3.2.17
   H(+) + dihydrofolate(2-) + ADP + phosphate ⇌ ATP + L-glutamate + 7,8-dihydropteroate  (intracellular)
   Genes: lpp1296

7. 2-amino-4-hydroxy-6-hydroxymethyl-7,8-dihydropteridine-diphosphate:4-aminobenzoate 2-amino-4-hydroxydihydropteridine-6-methenyltransferase, EC 2.5.1.15
   2-Amino-4-hydroxy-6-hydroxymethyl-7,8-dihydropteridine diphosphate + 4-aminobenzoate ⇌ diphosphate(3-) + 7,8-dihydropteroate  (intracellular)
   Genes: lpp2841

8. 2-amino-4-hydroxy-6-hydroxymethyl-7,8-dihydropteridine:4-aminobenzoate 2-amino-4-hydroxydihydropteridine-6-methenyltransferase, EC 2.5.1.15
   H2O + 7,8-dihydropteroate ⇌ 4-aminobenzoate + 2-amino-6-(hydroxymethyl)-7,8-dihydropteridin-4-ol  (intracellular)
   Genes: lpp2841

9. ATP:2-amino-4-hydroxy-6-hydroxymethyl-7,8-dihydropteridine 6'-pyrophosphotransferase, EC 2.7.6.3
   H(+) + 2-Amino-4-hydroxy-6-hydroxymethyl-7,8-dihydropteridine diphosphate + AMP ⇌ ATP + 2-amino-6-(hydroxymethyl)-7,8-dihydropteridin-4-ol  (intracellular)
   Genes: lpp1496

10. 2-amino-4-hydroxy-6-(D-erythro-1,2,3-trihydroxypropyl)-7,8-dihydropteridine glycolaldehyde-lyase, EC 4.1.2.25
   7,8-dihydroneopterin ⇌ glycolaldehyde + 2-amino-6-(hydroxymethyl)-7,8-dihydropteridin-4-ol  (intracellular)
   Genes: lpp2011

11. 4-amino-4-deoxychorismate pyruvate-lyase, EC 4.1.3.38
   H(+) + pyruvate + 4-aminobenzoate ⇌ 4-amino-4-deoxychorismate(1-)  (intracellular)
   Genes: lpp0645

12. chorismate:L-glutamine aminotransferase, EC 2.6.1.85
   chorismate(2-) + L-glutamine zwitterion ⇌ 4-amino-4-deoxychorismate(1-) + L-glutamate  (intracellular)
   Genes: lpp1514

13. Tetrahydrofolyl-[Glu](n):L-glutamate gamma-ligase (ADP-forming), EC 6.3.2.17
   Tetrahydrofolyl-[Glu](n) + ATP + L-glutamate ⇌ Tetrahydrofolyl-[Glu](n) + ADP + phosphate  (intracellular)
   Genes: lpp1296

14. Tetrahydrofolate:L-glutamate gamma-ligase (ADP-forming), EC 6.3.2.17
   ATP + (6S)-5,6,7,8-tetrahydrofolate + L-glutamate ⇌ a tetrahydrofolate-glutamate + ADP + phosphate  (intracellular)
   Genes: lpp1296

15. 5,6,7,8-tetrahydrofolate:NADP+ oxidoreductase, EC 1.5.1.3
   2 H(+) + 2 NADPH + folate ⇌ 2 NADP(+) + (6S)-5,6,7,8-tetrahydrofolate  (intracellular)
   Genes: lpp0378

16. 7-aminomethyl-7-carbaguanine:NADP+ oxidoreductase, EC 1.7.1.13
   3 H(+) + 7-cyano-7-deazaguanine + 2 NADPH ⇌ 7-ammoniomethyl-7-deazaguanine + 2 NADP(+)  (intracellular)
   Genes: lpp0670

17. GTP 8,9-hydrolase, EC 3.5.4.16
   H(+) + H2O + GTP ⇌ Formamidopyrimidine nucleoside triphosphate  (intracellular)
   Genes: lpp2814

18. formamidopyrimidine nucleoside triphosphate amidohydrolase, EC 3.5.4.16
   H2O + Formamidopyrimidine nucleoside triphosphate ⇌ 2 H(+) + formate + triaminopyrimidine triphosphate  (intracellular)
   Genes: lpp2814

19. 2,5-Diaminopyrimidine nucleoside triphosphate mutase, EC 3.5.4.16
   H(+) + triaminopyrimidine triphosphate ⇌ 2,5-Diamino-6-(5'-triphosphoryl-3',4'-trihydroxy-2'-oxopentyl)- amino-4-oxopyrimidine  (intracellular)
   Genes: lpp2814

20. 2-Amino-4-hydroxy-6-(erythro-1,2,3-trihydroxypropyl) dihydropteridine triphosphate hydrolase, EC 3.5.4.16
   H(+) + H2O + 7,8-dihydroneopterin 3'-triphosphate(4-) ⇌ 2,5-Diamino-6-(5'-triphosphoryl-3',4'-trihydroxy-2'-oxopentyl)- amino-4-oxopyrimidine  (intracellular)
   Genes: lpp2814

21. 7-carboxy-7-carbaguanine:ammonia ligase (ADP-forming), EC 6.3.4.20
   H(+) + H2O + 7-cyano-7-deazaguanine + ADP + phosphate ⇌ NH4(+) + ATP + 7-carboxy-7-deazaguanine  (intracellular)
   Genes: lpp2945

22. 6-carboxy-5,6,7,8-tetrahydropterin ammonia-lyase, EC 4.3.99.3
   H(+) + 6-carboxy-5,6,7,8-tetrahydropterin ⇌ NH4(+) + 7-carboxy-7-deazaguanine  (intracellular)
   Genes: lpp2024

23. 2-amino-4-hydroxy-6-(erythro-1,2,3-trihydroxypropyl) dihydropteridine triphosphate lyase, EC 4.2.3.12
   H(+) + triphosphate(4-) + 6-pyruvoyl-5,6,7,8-tetrahydropterin ⇌ H(+) + 7,8-dihydroneopterin 3'-triphosphate(4-)  (intracellular)
   Genes: lpp2923

24. 7,8-dihydroneopterin 3'-triphosphate acetaldehyde-lyase (6-carboxy-5,6,7,8-tetrahydropterin and triphosphate-forming), EC 4.1.2.50
   H(+) + H2O + 7,8-dihydroneopterin 3'-triphosphate(4-) ⇌ 2 H(+) + 6-carboxy-5,6,7,8-tetrahydropterin + triphosphate(4-) + acetaldehyde  (intracellular)
   Genes: lpp2923

Genes: lpp0378, lpp1514, lpp0645, lpp1296, lpp2841, lpp1496, lpp2011, lpp2814, lpp2923, lpp2024, lpp2945, lpp0670